Cardiolipin Biosynthesis CL(18:1(9Z)/20:4(5Z,8Z,11Z,14Z)/18:0/18:2(9Z,12Z)) (SMP0215584)

Organism: Homo sapiens
Category: Metabolite Pathway / Metabolic

Description
Cardiolipin (CL) is an important component of the inner mitochondrial membrane where it constitutes about 20% of the total lipid composition. It is essential for the optimal function of numerous enzymes that are involved in mitochondrial energy metabolism (Wikipedia). Cardiolipin biosynthesis occurs mainly in the mitochondria, but there also exists an alternative synthesis route for CDP-diacylglycerol that takes place in the endoplasmic reticulum. This second route may supplement this pathway. All membrane-localized enzymes are coloured dark green in the image. First, dihydroxyacetone phosphate (or glycerone phosphate) from glycolysis is used by the cytosolic enzyme glycerol-3-phosphate dehydrogenase [NAD(+)] to synthesize sn-glycerol 3-phosphate. Second, the mitochondrial outer membrane enzyme glycerol-3-phosphate acyltransferase esterifies an acyl-group to the sn-1 position of sn-glycerol 3-phosphate to form 1-acyl-sn-glycerol 3-phosphate (lysophosphatidic acid or LPA). Third, the enzyme 1-acyl-sn-glycerol-3-phosphate acyltransferase converts LPA into phosphatidic acid (PA or 1,2-diacyl-sn-glycerol 3-phosphate) by esterifying an acyl-group to the sn-2 position of the glycerol backbone. PA is then transferred to the inner mitochondrial membrane to continue cardiolipin synthesis. Fourth, magnesium-dependent phosphatidate cytidylyltransferase catalyzes the conversion of PA into CDP-diacylglycerol. Fifth, CDP-diacylglycerol--glycerol-3-phosphate 3-phosphatidyltransferase synthesizes phosphatidylglycerophosphate (PGP). Sixth, phosphatidylglycerophosphatase and protein-tyrosine phosphatase dephosphorylates PGP to form phosphatidylglycerol (PG). Last, cardiolipin synthase catalyzes the synthesis of cardiolipin by transferring a phosphatidyl group from a second CDP-diacylglycerol to PG. It requires a divalent metal cation cofactor.

Reactions among these elements
1. Dihydroxyacetone phosphate + NADH => Glycerol 3-phosphate + NAD; catalyst: Glycerol-3-phosphate dehydrogenase [NAD(+)], cytoplasmic (GPD1)
2. Oleoyl-CoA + Glycerol 3-phosphate => Coenzyme A + LysoPA(18:1(9Z)/0:0); catalyst: Glycerol-3-phosphate acyltransferase (GPAM), glycerol-3-phosphate acyltransferase
3. LysoPA(18:1(9Z)/0:0) + Arachidonyl-CoA => PA(18:1(9Z)/20:4(5Z,8Z,11Z,14Z)) + Coenzyme A; catalyst: 1-Acyl-sn-glycerol-3-phosphate acyltransferase epsilon (AGPAT5)
4. Cytidine triphosphate + PA(18:1(9Z)/20:4(5Z,8Z,11Z,14Z)) => Pyrophosphate + CDP-DG(18:1(9Z)/20:4(5Z,8Z,11Z,14Z)); catalyst: Phosphatidate cytidylyltransferase 2 (CDS2)
5. CDP-DG(18:1(9Z)/20:4(5Z,8Z,11Z,14Z)) + Glycerol 3-phosphate => PGP(18:1(9Z)/20:4(5Z,8Z,11Z,14Z)) + Cytidine monophosphate; catalyst: CDP-diacylglycerol--glycerol-3-phosphate 3-phosphatidyltransferase, mitochondrial (PGS1)

Proteins
Glycerol-3-phosphate dehydrogenase [NAD(+)], cytoplasmic (GPD1, P21695); 1-Acyl-sn-glycerol-3-phosphate acyltransferase epsilon (AGPAT5, Q9NUQ2); Phosphatidate cytidylyltransferase 2 (CDS2, O95674); CDP-diacylglycerol--glycerol-3-phosphate 3-phosphatidyltransferase, mitochondrial (PGS1, Q32NB8); Phosphatidylglycerophosphatase and protein-tyrosine phosphatase 1 (PTPMT1, Q8WUK0); Cardiolipin synthase (CRLS1, Q9UJA2); Glycerol-3-phosphate acyltransferase

Genes in the diagram
GPAM

Metabolites
Arachidonyl-CoA; CDP-DG(18:0/18:2(9Z,12Z)); CDP-DG(18:1(9Z)/20:4(5Z,8Z,11Z,14Z)); Coenzyme A; Cytidine monophosphate; Cytidine triphosphate; Dihydroxyacetone phosphate; Glycerol 3-phosphate; Hydrogen Ion; LysoPA(18:1(9Z)/0:0); NAD; NADH; Oleoyl-CoA; PA(18:1(9Z)/20:4(5Z,8Z,11Z,14Z)); PG(16:0/16:0); PGP(18:1(9Z)/20:4(5Z,8Z,11Z,14Z)); Phosphate; Pyrophosphate; Water

References
PMID 16678169, PMID 21173190, PMID 22409430, PMID 16460752, PMID 24549054, PMID 7772607, PMID 14702039, PMID 17974005